Path2Models BMID000000141830: Valine, leucine and isoleucine biosynthesis
Organism: Rickettsia japonica (strain ATCC VR-1363 / YH)
10 reactions and 4 genes.
The model assigns no subsystems; reactions are grouped by the KEGG pathway of their KEGG reaction, so a group may be only a fragment of its pathway. Arrows are two-way because the pipeline did not curate directions.

reaction | equation | compartment | EC | gene rule | PMID
MNXR5342_i: L-Valine:pyruvate aminotransferase | 3-methyl-2-oxobutanoate + L-alanine zwitterion ⇌ L-valine zwitterion + pyruvate | intracellular | 2.6.1.66 | RJP_RS03135 | -
MNXR385_i: pyruvate:2-oxobutanoate acetaldehydetransferase (decarboxylating) | H(+) + 2-oxobutanoate + pyruvate ⇌ (S)-2-hydroxy-2-ethyl-3-oxobutanoate + CO(2) | intracellular | 2.2.1.6, 4.1.3.18 | - | -
MNXR32586_i: L-Valine:2-oxoglutarate aminotransferase | 3-methyl-2-oxobutanoate + L-glutamate ⇌ L-valine zwitterion + 2-oxoglutarate | intracellular | 2.6.1.42, 2.6.1.6 | RJP_RS03135 or MetaCyc_GJUC_459_MONOMER | -
MNXR31743_i: L-Isoleucine:2-oxoglutarate aminotransferase | 2-oxoglutarate + L-isoleucine zwitterion ⇌ (S)-3-methyl-2-oxovalerate + L-glutamate | intracellular | 2.6.1.42, 2.6.1.67 | RJP_RS03135 or MetaCyc_GJUC_459_MONOMER | -
MNXR14982_i: L-Isoleucine:NAD+ oxidoreductase(deaminating) | H2O + L-isoleucine zwitterion + NAD(+) ⇌ H(+) + NADH(2-) + NH4(+) + (S)-3-methyl-2-oxovalerate | intracellular | 1.4.1.9 | RJP_RS03135 | -
MNXR1536_i: (R)-2,3-Dihydroxy-3-methylpentanoate hydro-lyase | H2O + (S)-3-methyl-2-oxovalerate ⇌ (2R,3R)-2,3-dihydroxy-3-methylpentanoate | intracellular | 4.2.1.9 | - | -
MNXR5732_i: L-leucine:NAD+ oxidoreductase (deaminating) | H(+) + NADH(2-) + NH4(+) + 4-methyl-2-oxopentanoate ⇌ L-leucine zwitterion + H2O + NAD(+) | intracellular | 1.4.1.9 | RJP_RS03135 | -
MNXR31792_i: L-Leucine:2-oxoglutarate aminotransferase | 4-methyl-2-oxopentanoate + L-glutamate ⇌ L-leucine zwitterion + 2-oxoglutarate | intracellular | 2.6.1.42, 2.6.1.6, 2.6.1.67 | RJP_RS03135 or MetaCyc_GJUC_459_MONOMER | -
MNXR14818_i: L-Valine:NAD+ oxidoreductase(deaminating) | H(+) + NADH(2-) + NH4(+) + 3-methyl-2-oxobutanoate ⇌ L-valine zwitterion + H2O + NAD(+) | intracellular | 1.4.1.23, 1.4.1.9 | RJP_RS03135 | -
MNXR5058_i: L-threonine ammonia-lyase (2-oxobutanoate-forming) | NH4(+) + 2-oxobutanoate ⇌ L-threonine zwitterion | intracellular | 4.3.1.19 | RJP_RS03305 or MetaCyc_GJUC_488_MONOMER | -

Genes: RJP_RS03305, MetaCyc_GJUC_488_MONOMER, RJP_RS03135, MetaCyc_GJUC_459_MONOMER